One subsystem of GCA_000828055.2 (dienerlab/2026_strain_course), a genome-scale metabolic model of an organism or community that the file does not name: 3 reactions and 2 genes.

1. rxn03894, EC 2.5.1.39
   4-Hydroxybenzoate + all-trans-Hexaprenyl diphosphate -> PPi + H+ + 3-Hexaprenyl-4-hydroxybenzoate  (cytosol)
   Genes: CP010523_2_4812

2. solanesyl-diphosphate:4-hydroxybenzoate nonaprenyltransferase, EC 2.5.1.39
   4-Hydroxybenzoate + Solanesyl diphosphate -> PPi + H+ + Nonaprenyl-4-hydroxybenzoate  (cytosol)
   Genes: CP010523_2_4812

3. Phenylacrylic acid decarboxylase, EC 4.1.1.98
   H+ + Nonaprenyl-4-hydroxybenzoate -> CO2 + 2-nonaprenylphenol  (cytosol)
   Genes: CP010523_2_4887

Genes: CP010523_2_4812, CP010523_2_4887

Subsystem: plastoquinol-9 biosynthesis II